One subsystem of Recon2.2_FBC_gene_names_fixed (PhysiCelldFBA/dfba_sbml_models), a genome-scale metabolic model of an organism or community that the file does not name: 19 reactions and 12 genes.
The model file names no subsystems; reactions are grouped by the subsystem or pathway that their identifiers have in BiGG, VMH, KEGG or MetaCyc, so a group may be only a fragment of its pathway.

1. 2-deoxy-D-ribose 1-phosphate phosphorylase
   2-deoxy-D-ribofuranose 1-phosphate(2-) + H2O -> 2-deoxy-D-ribose + phosphate  (cytoplasm)

2. D-3-Amino-isobutanoate:pyruvate aminotransferase, mitochondrial, EC 2.6.1.40
   (R)-3-aminoisobutyric acid + pyruvate <-> 2-methyl-3-oxopropanoate + L-alanine  (mitochondrion)
   Genes: HGNC_14412

3. (R)-3-Amino-2-methylpropanoate:2-oxoglutarate aminotransferase EC:2.6.1.22
   (R)-3-aminoisobutyric acid + 2-oxoglutarate(2-) <-> 2-methyl-3-oxopropanoate + L-glutamate(1-)  (mitochondrion)
   Genes: HGNC_23

4. dihydropyrimidinase (5,6-dihydrouracil), EC 3.5.2.2
   5,6-dihydrouracil + H2O -> N-carbamoyl-beta-alaninate + H+  (cytoplasm)
   Genes: HGNC_3013 or HGNC_3014 or HGNC_3015

5. b-ureidopropionase, EC 3.5.1.6
   N-carbamoyl-beta-alaninate + H2O + 2 H+ -> beta-alanine + CO2 + ammonium  (cytoplasm)
   Genes: HGNC_16297

6. dihydrouracil dehydrogenase (NADP), EC 1.3.1.2
   5,6-dihydrouracil + NADP(3-) <-> H+ + NADPH(4-) + uracil  (cytoplasm)
   Genes: HGNC_3012

7. dihydrothymin dehydrogenase (NADP), EC 1.3.1.2
   5,6-dihydrothymine + NADP(3-) <-> H+ + NADPH(4-) + thymine  (cytoplasm)
   Genes: HGNC_3012

8. 5,6-Dihydrothymine:NAD+ oxidoreductase Pyrimidine metabolism EC:1.3.1.1
   H+ + NADH(2-) + thymine -> 5,6-dihydrothymine + NAD(1-)  (cytoplasm)

9. dihydropyrimidinase (dihydrothymine), EC 3.5.2.2
   5,6-dihydrothymine + H2O -> 3-ureidoisobutyric acid + H+  (cytoplasm)
   Genes: HGNC_3013

10. beta-ureidopropionase (D-3-amino-isobutanoate forming)
   3-ureidoisobutyric acid + H2O + 2 H+ -> (R)-3-aminoisobutyric acid + CO2 + ammonium  (cytoplasm)
   Genes: HGNC_16297

11. 5,6-Dihydrouracil:NAD+ oxidoreductase Pyrimidine metabolism EC:1.3.1.1
   5,6-dihydrouracil + NAD(1-) -> H+ + NADH(2-) + uracil  (cytoplasm)

12. CTP diphosphohydrolase Pyrimidine metabolism EC:3.6.1.5, EC 3.6.1.15
   CTP(4-) + H2O <-> CDP(3-) + H+ + phosphate  (extracellular space)
   Genes: HGNC_24860 or HGNC_3363 or HGNC_3365

13. CDP diphosphohydrolase Pyrimidine metabolism EC:3.6.1.5, EC 3.6.1.6
   CDP(3-) + H2O <-> CMP(2-) + H+ + phosphate  (extracellular space)
   Genes: HGNC_24860 or HGNC_3363 or HGNC_3365

14. Uridine triphosphate pyrophosphohydrolase Pyrimidine metabolism EC:3.6.1.19, EC 3.6.1.8, 3.6.1.9
   H2O + UTP(4-) -> H+ + diphosphate(3-) + UMP(2-)  (extracellular space)
   Genes: HGNC_6176

15. 2-Deoxyguanosine 5-triphosphate pyrophosphohydrolase Purine metabolism EC:3.6.1.19, EC 3.6.1.-, 3.6.1.9
   dGTP + H2O <-> dGMP(2-) + H+ + diphosphate(3-)  (extracellular space)
   Genes: HGNC_6176

16. 5,6-Dihydrothymine:NAD+ oxidoreductase Pyrimidine metabolism EC:1.3.1.1
   H+ + NADH(2-) + thymine -> 5,6-dihydrothymine + NAD(1-)  (mitochondrion)

17. ATP:deoxycitidine 5-phosphotransferase Pyrimidine metabolism EC:2.7.1.74
   ATP(4-) + 2'-deoxycytidine -> ADP(3-) + dCMP(2-) + H+  (cytoplasm)
   Genes: HGNC_2704

18. dTTP nucleotidohydrolase Pyrimidine metabolism EC:3.6.1.39, EC 3.6.1.5
   dTTP(4-) + H2O <-> dTDP(3-) + H+ + phosphate  (extracellular space)
   Genes: HGNC_24860 or HGNC_3363 or HGNC_3365

19. dTDP diphosphohydrolase Pyrimidine metabolism EC:3.6.1.5
   dTDP(3-) + H2O <-> dTMP(2-) + H+ + phosphate  (extracellular space)
   Genes: HGNC_24860 or HGNC_3363 or HGNC_3365

Genes: HGNC_16297, HGNC_14412, HGNC_3013, HGNC_3014, HGNC_3015, HGNC_3012, HGNC_24860, HGNC_3363, HGNC_3365, HGNC_6176, HGNC_2704, HGNC_23

Subsystem: Pyrimidine catabolism